Pathway: Phenylalanine metabolism - Campylobacter coli OR12
KEGG pathway ccoo00360
Organism: Campylobacter coli OR12 (Prokaryotes > Bacteria > Campylobacterota > Campylobacter)
The steps and any description are KEGG's general ones. This genome's genes are matched to them by orthology.
Class: Metabolism > Amino acid metabolism

## Reactions
* (3S)-3-Hydroxyadipyl-CoA => 3-Oxoadipyl-CoA. (3S)-3-Hydroxyadipyl-CoA + NAD+ <=> 3-Oxoadipyl-CoA + NADH + H+ (R06941, EC 1.1.1.157). Catalysed by 3-hydroxybutyryl-CoA dehydrogenase: ATE51_00918.
* Phenylpyruvate <=> L-Phenylalanine. L-Phenylalanine + 2-Oxoglutarate <=> Phenylpyruvate + L-Glutamate (R00694, EC 2.6.1.1, 2.6.1.9). Catalysed by aspartate aminotransferase: ATE51_02124; histidinol-phosphate aminotransferase: hisC (ATE51_03582).
